Butanoate metabolism in Escherichia coli KTE62
Subsystem of AGORA2 Escherichia coli KTE62, a genome-scale metabolic model of Escherichia coli KTE62, version 2.01. It holds 10 reactions and 13 genes.

1. 2-hydroxyglutarate dehydrogenase (2HYDOGDH), EC 1.1.99.2
   2-Oxoglutarate + H+ + NADH <=> 2-hydroxyglutarate + NAD+  (cytosol)
   Genes: WP_001331592.1 or WP_001332164.1

2. (S)-3-Hydroxybutanoyl-coa[c] 3-epimerase (3HBCOAE), EC 5.1.2.3
   (S)-3-hydroxybutanoyl-CoA(4-) <=> (R)-3-hydroxybutanoyl-CoA(4-)  (cytosol)
   Genes: (A1SW_RS00225 or A1SW_RS09100) or (A1SW_RS00225 or A1SW_RS09100)

3. Acetyl-CoA:acetoacetyl-CoA transferase, reversible (ACACCTr), EC 2.8.3.8
   Acetoacetyl-CoA + Acetate <=> Acetoacetate + Acetyl-CoA  (cytosol)
   Genes: (A1SW_RS23580 or A1SW_RS12300 or A1SW_RS09670) and (A1SW_RS23580 or A1SW_RS09665 or A1SW_RS12300)

4. (R)-3-Hydroxybutanoate:NAD+ oxidoreductase (BDH), EC 1.1.1.30
   (R)-3-hydroxybutyrate + NAD+ <=> Acetoacetate + H+ + NADH  (cytosol)
   Genes: A1SW_RS06285

5. Acetyl-CoA:butyrate-CoA transferase, reversible (BUTCTr), EC 2.8.3.8
   Acetate + Butanoyl-CoA <=> Acetyl-CoA + Butyrate  (cytosol)
   Genes: (A1SW_RS23580 or A1SW_RS09665 or A1SW_RS12300) and (A1SW_RS09670 or A1SW_RS12300 or A1SW_RS23580)

6. glutaryl-CoA dehydrogenase (GLUTCOADH2), EC 1.3.8.6
   FAD + glutaryl-CoA(5-) + H+ => crotonoyl-CoA(4-) + CO2 + FADH2  (cytosol)

7. acyl-CoA dehydrogenase (butanoyl-CoA) (ACOAD1), EC 1.3.8.1
   crotonoyl-CoA(4-) + H+ + NADH <=> Butanoyl-CoA + NAD+  (cytosol)
   Genes: A1SW_RS19800

8. malate decarboxylating oxidoreductase (decarboxylating) (MALDDH), EC 1.1.1.83
   D-Malate + NAD+ => CO2 + NADH + Pyruvate  (cytosol)
   Genes: A1SW_RS0125085 and A1SW_RS0125085

9. succinate-semialdehyde dehydrogenase (NAD), reversible (SSALxr), EC 1.2.1.16, 1.2.1.24
   H2O + NAD+ + Succinic semialdehyde <=> 2 H+ + NADH + Succinate  (cytosol)
   Genes: A1SW_RS12975

10. succinate-semialdehyde dehydrogenase (NADP), reversible (SSALyr), EC 1.2.1.16
   H2O + NADP+ + Succinic semialdehyde <=> 2 H+ + NADPH + Succinate  (cytosol)
   Genes: A1SW_RS06675

Genes: WP_001331592.1, WP_001332164.1, A1SW_RS00225, A1SW_RS09100, A1SW_RS23580, A1SW_RS12300, A1SW_RS09670, A1SW_RS09665, A1SW_RS19800, A1SW_RS06285, A1SW_RS0125085, A1SW_RS12975, A1SW_RS06675